Lactobacillus zymae strain ACA-DC 3411 (Tjmoutinho/Lactobacillus): genome-scale metabolic model of Levilactobacillus zymae
File 267363.3.xml in the GitHub repository Tjmoutinho/Lactobacillus.

The model has 1046 reactions, 1097 metabolites and 533 genes. Metabolites by compartment: cytosol 995, extracellular 102.
The model file names no subsystems; reactions are grouped by the subsystem or pathway that their identifiers have in BiGG, VMH, KEGG or MetaCyc, so a group may be only a fragment of its pathway.

Subsystems (reactions, genes):
- Reactions with no subsystem: 272, 205
- Transport: 107, 98
- Exchange and demand reactions: 103, 0
- Purine metabolism: 60, 40
- Pyrimidine metabolism: 48, 39
- Glycolysis / Gluconeogenesis: 18, 25
- Porphyrin and chlorophyll metabolism: 17, 3
- Glycine, serine and threonine metabolism: 15, 18
- Pentose phosphate pathway: 15, 24
- Fatty acid elongation: 13, 2
- Arginine and proline metabolism: 13, 14
- Nicotinate and nicotinamide metabolism: 13, 16
- Amino sugar and nucleotide sugar metabolism: 13, 12
- Galactose metabolism: 12, 7
- Pantothenate and CoA biosynthesis: 11, 7
- Alanine, aspartate and glutamate metabolism: 11, 13
- Pentose and glucuronate interconversions: 11, 20
- Cysteine and methionine metabolism: 10, 9
- Glycerophospholipid metabolism: 10, 10
- Pyruvate metabolism: 10, 13
- Terpenoid backbone biosynthesis: 9, 9
- One carbon pool by folate: 9, 6
- Folate biosynthesis: 8, 3
- Starch and sucrose metabolism: 8, 7
- Propanoate metabolism: 8, 10
- Primary bile acid biosynthesis: 8, 4
- Riboflavin metabolism: 8, 7
- Glyoxylate and dicarboxylate metabolism: 8, 7
- Peptidoglycan biosynthesis: 7, 4
- Lysine biosynthesis: 7, 4
- Thiamine metabolism: 7, 8
- Phenylalanine, tyrosine and tryptophan biosynthesis: 7, 6
- Naphthalene degradation: 7, 6
- Ubiquinone and other terpenoid-quinone biosynthesis: 7, 3
- Anthocyanin biosynthesis: 6, 1
- Vitamin B6 metabolism: 5, 2
- Fructose and mannose metabolism: 5, 9
- Histidine metabolism: 5, 5
- Glutathione metabolism: 4, 5
- Glycerolipid metabolism: 4, 10
- Atrazine degradation: 4, 3
- Geraniol degradation: 4, 2
- Retinol metabolism: 4, 6
- alpha-Linolenic acid metabolism: 3, 1
- beta-Alanine metabolism: 3, 3
- Taurine and hypotaurine metabolism: 3, 6
- Fatty Acid Degradation: 3, 7
- Phenylalanine metabolism: 3, 3
- Valine, leucine and isoleucine degradation: 3, 2
- superpathway of chorismate metabolism: 3, 1
- Streptomycin biosynthesis: 3, 4
- Drug metabolism - cytochrome P450: 3, 5
- Valine, leucine and isoleucine biosynthesis: 3, 1
- Benzoate degradation: 3, 3
- D-Glutamine and D-glutamate metabolism: 3, 4
- Limonene and pinene degradation: 2, 1
- Methane metabolism: 2, 3
- Inositol phosphate metabolism: 2, 1
- Steroid biosynthesis: 2, 1
- Sphingolipid metabolism: 2, 2
- Ether lipid metabolism: 2, 1
- Polycyclic aromatic hydrocarbon degradation: 2, 1
- Lysine degradation: 2, 1
- Chloroalkane and chloroalkene degradation: 2, 5
- Butanoate metabolism: 2, 2
- sophoraflavanone G biosynthesis: 2, 2
- Tryptophan metabolism: 2, 1
- Carbon fixation in photosynthetic organisms: 2, 5
- D-Alanine metabolism: 2, 2
- Fatty acid biosynthesis: 2, 1
- Carotenoid biosynthesis: 2, 2
- long-chain fatty acid activation: 2, 1
- Tyrosine metabolism: 2, 7
- glycine betaine biosynthesis IV (from glycine): 2, 0
- S-adenosyl-L-methionine cycle I: 1, 1
- (aminomethyl)phosphonate degradation: 1, 1
- Phosphonate and phosphinate metabolism: 1, 1
- 2-deoxy-D-glucose 6-phosphate degradation: 1, 1
- pyruvate fermentation to opines: 1, 1
- L-proline biosynthesis II (from arginine): 1, 4
- poly(ribitol phosphate) wall teichoic acid biosynthesis I (B. subtilis): 1, 1
- fructan biosynthesis: 1, 1
- glycerol degradation I: 1, 2
- citrate lyase activation: 1, 1
- Clavulanic acid biosynthesis: 1, 2
- Synthesis and degradation of ketone bodies: 1, 1
- 1,3-propanediol biosynthesis (engineered): 1, 1
- Lipoic acid metabolism: 1, 2
- Selenocompound metabolism: 1, 2
- Flavone and flavonol biosynthesis: 1, 1
- rubber biosynthesis: 1, 1
- Nitrogen metabolism: 1, 1
- heterolactic fermentation: 1, 2
- ATP biosynthesis: 1, 5
- Citrate cycle (TCA cycle): 1, 1
- Lipopolysaccharide biosynthesis: 1, 1
- superpathway of methylglyoxal degradation: 1, 2
- aerobic respiration I (cytochrome c): 1, 1
- Toluene degradation: 1, 1
- Cyanoamino acid metabolism: 1, 1
- ophiobolin F biosynthesis: 1, 1
- Metabolism of xenobiotics by cytochrome P450: 1, 5
- Ascorbate and aldarate metabolism: 1, 1
- Glycosphingolipid biosynthesis - ganglio series: 1, 1
- L-lysine biosynthesis V: 1, 1
- Sesquiterpenoid and triterpenoid biosynthesis: 1, 1
- Drug metabolism - other enzymes: 1, 1
- C5-Branched dibasic acid metabolism: 1, 1
- sedoheptulose bisphosphate bypass: 1, 2
- pentose phosphate pathway (oxidative branch) I: 1, 1
- superpathway of pentose and pentitol degradation: 1, 1
- heptadecane biosynthesis: 1, 0
- enterobacterial common antigen biosynthesis: 1, 0
- L-leucine degradation I: 1, 0
- L-isoleucine degradation I: 1, 0

Biomass reaction GramPositiveBiomass auto biomass: 41.2914 ATP + 0.00793966 NAD + 0.00793966 NADP + 0.00793966 CoA + 0.00793966 FAD + 0.00793966 Pyridoxal phosphate + 0.00793966 S-Adenosyl-L-methionine + 0.261005 L-Glutamate + 0.00793966 Heme + 0.00793966 Mn2+ + 0.409331 Glycine + 0.00793966 Zn2+ + 0.267561 L-Alanine + 0.0424026 GTP + 0.323695 L-Lysine + 0.148326 L-Aspartate + 0.00793966 GSH + 0.00793966 Sulfate + 0.193398 L-Arginine + 0.0261242 CTP + 0.261005 L-Glutamine + 0.216753 L-Serine + 0.00793966 TPP + 0.00793966 Cu2+ + 0.113498 L-Methionine + 0.0282247 UTP + 0.00793966 Ca2+ + 0.0544956 L-Tryptophan + 0.176189 L-Phenylalanine + 41.257 H+ + 0.11104 L-Tyrosine + 0.056954 L-Cysteine + 0.00793966 Tetrahydrofolate + 0.00793966 Cl- + 0.34746 L-Leucine + 0.0126516 dATP + 0.00793966 Putrescine + 0.0819482 L-Histidine + 0.161028 L-Proline + 0.148326 L-Asparagine + 0.00793966 Co2+ + 0.307716 L-Valine + 0.186842 L-Threonine + 0.00793966 Calomide + 0.00793966 10-Formyltetrahydrofolate + 0.00793966 K+ + 0.00793966 Riboflavin + 0.014221 dGTP + 0.00793966 Mg + 0.00793966 Spermidine + 0.270429 L-Isoleucine + 0.00793966 5-Methyltetrahydrofolate + 0.014221 dCTP + 0.0126516 TTP + 0.00793966 Siroheme + 0.00180606 Bactoprenyl diphosphate + 0.00793966 Fe2+ + 0.00793966 fe3 + 0.00180606 tcam + 0.00793966 ACP + 0.00793966 2-Demethylmenaquinone 8 + 0.00793966 Menaquinone 8 + 0.00858713 phosphatidylethanolamine dioctadecanoyl + 0.00858713 Phosphatidylglycerol dioctadecanoyl + 0.00793966 Ubiquinone-8 + 0.00180606 Peptidoglycan polymer (n subunits) + 0.00180606 glycerol teichoic acid (n=45), linked, unsubstituted + 0.00180606 glycerol teichoic acid (n=45), linked, D-ala substituted + 0.00180606 glycerol teichoic acid (n=45), linked, glucose substituted + 0.00858713 Diisoheptadecanoylphosphatidylethanolamine + 0.00858713 Dianteisoheptadecanoylphosphatidylethanolamine + 0.00858713 Diisoheptadecanoylphosphatidylglycerol + 0.00858713 Dianteisoheptadecanoylphosphatidylglycerol + 0.00180606 Stearoyllipoteichoic acid (n=24), linked, unsubstituted + 0.00180606 Isoheptadecanoyllipoteichoic acid (n=24), linked, unsubstituted + 0.00180606 Anteisoheptadecanoyllipoteichoic acid (n=24), linked, unsubstituted + 0.00180606 Stearoyllipoteichoic acid (n=24), linked, glucose substituted + 0.00180606 Isoheptadecanoyllipoteichoic acid (n=24), linked, glucose substituted + 0.00180606 Anteisoheptadecanoyllipoteichoic acid (n=24), linked, glucose substituted + 0.00180606 Stearoyllipoteichoic acid (n=24), linked, N-acetyl-D-glucosamine + 0.00180606 Isoheptadecanoyllipoteichoic acid (n=24), linked, N-acetyl-D-glucosamine + 0.00180606 Anteisoheptadecanoyllipoteichoic acid (n=24), linked, N-acetyl-D-glucosamine + 0.00180606 Stearoyllipoteichoic acid (n=24), linked, D-alanine substituted + 0.00180606 Isoheptadecanoyllipoteichoic acid (n=24), linked, D-alanine substituted + 0.00180606 Anteisoheptadecanoyllipoteichoic acid (n=24), linked, D-alanine substituted + 0.00858713 Stearoylcardiolipin (B. subtilis) + 0.00858713 Isoheptadecanoylcardiolipin (B. subtilis) + 0.00858713 Anteisoheptadecanoylcardiolipin (B. subtilis) + Protein biosynthesis + DNA replication + RNA transcription => 45.354 H2O + 41.257 ADP + 41.2491 Phosphate + 0.184891 PPi + 0.00793966 Dimethylbenzimidazole + 0.00793966 Cobinamide + Biomass + 0.00793966 apo-ACP + 0.00722423 Peptidoglycan polymer (n-1 subunits)